Pathway: Citrate cycle (TCA cycle) - Staphylococcus aureus subsp. aureus ST228/10497 (MRSA)
KEGG pathway sauj00020
Organism: Staphylococcus aureus subsp. aureus ST228/10497 (MRSA) (Prokaryotes > Bacteria > Bacilli > Staphylococcus)
Genes are placed on KEGG's reference pathway by orthology. The organism may not use every step.
Class: Metabolism > Carbohydrate metabolism

## Citrate cycle (TCA cycle, Krebs cycle) (module M00009, complete in this genome)
(1) Acetyl-CoA + Oxaloacetate <=> Citrate. Citrate + CoA <=> Acetyl-CoA + H2O + Oxaloacetate (R00351, EC 2.3.3.5). Catalysed by 2-methylcitrate synthase: citZ (SAI2T2_1012370).
(2) Citrate <=> Isocitrate. Citrate <=> cis-Aconitate + H2O (R01325, EC 4.2.1.3). Catalysed by aconitate hydratase A / 2-methylisocitrate dehydratase: citB (SAI2T2_1009710). Then: Isocitrate <=> cis-Aconitate + H2O (R01900, EC 4.2.1.3). Catalysed by aconitate hydratase A / 2-methylisocitrate dehydratase: citB. Alternatively: Citrate <=> Isocitrate (R01324, EC 4.2.1.3). Catalysed by aconitate hydratase A / 2-methylisocitrate dehydratase: citB.
(3) Isocitrate => 2-Oxoglutarate. Isocitrate + NADP+ <=> Oxalosuccinate + NADPH + H+ (R01899, EC 1.1.1.42). Catalysed by isocitrate dehydrogenase: citC (SAI2T2_1012360). Then: Oxalosuccinate <=> 2-Oxoglutarate + CO2 (R00268, EC 1.1.1.42). Catalysed by isocitrate dehydrogenase: citC. Alternatively: Isocitrate + NADP+ <=> 2-Oxoglutarate + CO2 + NADPH + H+ (R00267, EC 1.1.1.42). Catalysed by isocitrate dehydrogenase: citC.
(4) 2-Oxoglutarate + Enzyme N6-(lipoyl)lysine => [Dihydrolipoyllysine-residue succinyltransferase] S-succinyldihydrolipoyllysine. 2-Oxoglutarate + Thiamin diphosphate <=> 3-Carboxy-1-hydroxypropyl-ThPP + CO2 (R00621, EC 1.2.4.2). Catalysed by 2-oxoglutarate dehydrogenase E1 component: sucA (SAI2T2_1010230). Then: 3-Carboxy-1-hydroxypropyl-ThPP + Enzyme N6-(lipoyl)lysine <=> [Dihydrolipoyllysine-residue succinyltransferase] S-succinyldihydrolipoyllysine + Thiamin diphosphate (R03316, EC 1.2.4.2). Catalysed by 2-oxoglutarate dehydrogenase E1 component: sucA. Alternatively: 2-Oxoglutarate + Enzyme N6-(lipoyl)lysine <=> [Dihydrolipoyllysine-residue succinyltransferase] S-succinyldihydrolipoyllysine + CO2 (R01700, EC 1.2.4.2). Catalysed by 2-oxoglutarate dehydrogenase E1 component: sucA.
(5) [Dihydrolipoyllysine-residue succinyltransferase] S-succinyldihydrolipoyllysine <=> Succinyl-CoA + Enzyme N6-(dihydrolipoyl)lysine. Succinyl-CoA + Enzyme N6-(dihydrolipoyl)lysine <=> CoA + [Dihydrolipoyllysine-residue succinyltransferase] S-succinyldihydrolipoyllysine (R02570, EC 2.3.1.61). Catalysed by 2-oxoglutarate dehydrogenase E2 component (dihydrolipoamide succinyltransferase): odhB (SAI2T2_1010220).
(6) Enzyme N6-(dihydrolipoyl)lysine <=> Enzyme N6-(lipoyl)lysine. Enzyme N6-(dihydrolipoyl)lysine + NAD+ <=> Enzyme N6-(lipoyl)lysine + NADH + H+ (R07618, EC 1.8.1.4). Catalysed by dihydrolipoyl dehydrogenase: pdhD (SAI2T2_1007810), SAI2T2_1011060.
- Alternative to steps 4-5: 2-Oxoglutarate <=> Succinyl-CoA. 2 Reduced ferredoxin + Succinyl-CoA + CO2 + 2 H+ <=> 2 Oxidized ferredoxin + 2-Oxoglutarate + CoA (R01197, EC 1.2.7.11, 1.2.7.3). Catalysed by 2-oxoglutarate/2-oxoacid ferredoxin oxidoreductase subunit alpha: SAI2T2_1009290; 2-oxoglutarate/2-oxoacid ferredoxin oxidoreductase subunit beta: SAI2T2_1009300.
(7) Succinyl-CoA <=> Succinate. ATP + Succinate + CoA <=> ADP + Orthophosphate + Succinyl-CoA (R00405, EC 6.2.1.5). Catalysed by succinyl-CoA synthetase alpha subunit: sucD (SAI2T2_1008910); succinyl-CoA synthetase beta subunit: sucC (SAI2T2_1008900).
(8) Succinate <=> Fumarate. Quinone + Succinate <=> Hydroquinone + Fumarate (R02164, EC 1.3.5.1). Catalysed by succinate dehydrogenase flavoprotein subunit: SAI2T2_1008190; succinate dehydrogenase iron-sulfur subunit: SAI2T2_1008200; succinate dehydrogenase cytochrome b subunit: sdhC (SAI2T2_1008180).
(9) Fumarate <=> (S)-Malate. (S)-Malate <=> Fumarate + H2O (R01082, EC 4.2.1.2). Catalysed by fumarate hydratase, class II: SAI2T2_1013710.
(10) (S)-Malate => Oxaloacetate. (S)-Malate + Quinone <=> Oxaloacetate + Hydroquinone (R00361, EC 1.1.5.4). Catalysed by malate dehydrogenase (quinone): mqo1 (SAI2T2_1017540), mqo2 (SAI2T2_1019480).

## Pyruvate oxidation, pyruvate => acetyl-CoA (module M00307, complete in this genome)
(1) Pyruvate + Thiamin diphosphate => 2-(alpha-Hydroxyethyl)thiamine diphosphate. Pyruvate + Thiamin diphosphate <=> 2-(alpha-Hydroxyethyl)thiamine diphosphate + CO2 (R00014, EC 1.2.4.1). Catalysed by pyruvate dehydrogenase E1 component subunit alpha: SAI2T2_1007780; pyruvate dehydrogenase E1 component subunit beta: pdhB (SAI2T2_1007790).
(2) 2-(alpha-Hydroxyethyl)thiamine diphosphate + Enzyme N6-(lipoyl)lysine <=> [Dihydrolipoyllysine-residue acetyltransferase] S-acetyldihydrolipoyllysine + Thiamin diphosphate (R03270, EC 1.2.4.1). Catalysed by pyruvate dehydrogenase E1 component subunit alpha: SAI2T2_1007780; pyruvate dehydrogenase E1 component subunit beta: pdhB.
(3) [Dihydrolipoyllysine-residue acetyltransferase] S-acetyldihydrolipoyllysine <=> Acetyl-CoA + Enzyme N6-(dihydrolipoyl)lysine. Acetyl-CoA + Enzyme N6-(dihydrolipoyl)lysine <=> CoA + [Dihydrolipoyllysine-residue acetyltransferase] S-acetyldihydrolipoyllysine (R02569, EC 2.3.1.12). Catalysed by pyruvate dehydrogenase E2 component (dihydrolipoyllysine-residue acetyltransferase): pdhC (SAI2T2_1007800).
- Alternative to steps 1-3: Pyruvate => Acetyl-CoA. Pyruvate + CoA + NAD+ <=> Acetyl-CoA + CO2 + NADH + H+ (R00209, EC 1.2.1.104). Catalysed by pyruvate dehydrogenase E1 component subunit alpha: SAI2T2_1007780; pyruvate dehydrogenase E1 component subunit beta: pdhB; dihydrolipoyl dehydrogenase: pdhD, SAI2T2_1011060; pyruvate dehydrogenase E2 component (dihydrolipoyllysine-residue acetyltransferase): pdhC. Alternatively: 2 Reduced ferredoxin + Acetyl-CoA + CO2 + 2 H+ <=> 2 Oxidized ferredoxin + Pyruvate + CoA (R01196, EC 1.2.7.11). Catalysed by 2-oxoglutarate/2-oxoacid ferredoxin oxidoreductase subunit alpha: SAI2T2_1009290; 2-oxoglutarate/2-oxoacid ferredoxin oxidoreductase subunit beta: SAI2T2_1009300.
(4) Enzyme N6-(dihydrolipoyl)lysine <=> Enzyme N6-(lipoyl)lysine. Reaction R07618 (pdhD, SAI2T2_1011060), as in step 6 of module M00009.

## Further reactions
- Oxaloacetate => Phosphoenolpyruvate. ATP + Oxaloacetate <=> ADP + Phosphoenolpyruvate + CO2 (R00341, EC 4.1.1.49). Catalysed by phosphoenolpyruvate carboxykinase (ATP): pckA (SAI2T2_1013140).
- Pyruvate => Oxaloacetate. ATP + Pyruvate + HCO3- <=> ADP + Orthophosphate + Oxaloacetate (R00344, EC 6.4.1.1). Catalysed by pyruvate carboxylase: pycA (SAI2T2_1007940).

## Modules complete in this genome
- Citrate cycle, first carbon oxidation, oxaloacetate => 2-oxoglutarate (M00010)
- Citrate cycle, second carbon oxidation, 2-oxoglutarate => oxaloacetate (M00011)
- Gluconeogenesis, oxaloacetate => fructose-6P (M00003)
- Citrate cycle (TCA cycle, Krebs cycle) (M00009)
- Pyruvate oxidation, pyruvate => acetyl-CoA (M00307)
